Pathway: Pentose and glucuronate interconversions - Klebsiella pneumoniae subsp. pneumoniae NTUH-K2044 (serotype K1)
KEGG pathway kpu00040
Organism: Klebsiella pneumoniae subsp. pneumoniae NTUH-K2044 (serotype K1) (Prokaryotes > Bacteria > Enterobacteria > Klebsiella)
Derived from the reference map by orthology, which does not show that the pathway is active here.
Class: Metabolism > Carbohydrate metabolism

Glucuronate degradation, glucuronate => pyruvate + glyceraldehyde-3P (module M00061, complete in this genome)
Step 1: D-Glucuronate <=> D-Fructuronate (R01482, EC 5.3.1.12). Catalysed by glucuronate isomerase: uxaC (KP1_4818).
Step 2: D-Fructuronate <=> D-Mannonate. D-Mannonate + NAD+ <=> D-Fructuronate + NADH + H+ (R02454, EC 1.1.1.57). Catalysed by fructuronate reductase: ydfI (KP1_2610).
Step 3: D-Mannonate <=> 2-Dehydro-3-deoxy-D-gluconate. D-Mannonate <=> 2-Dehydro-3-deoxy-D-gluconate + H2O (R05606, EC 4.2.1.8). Catalysed by mannonate dehydratase: KP1_3833, KP1_4932.
Step 4: 2-Dehydro-3-deoxy-D-gluconate <=> 2-Dehydro-3-deoxy-6-phospho-D-gluconate. ATP + 2-Dehydro-3-deoxy-D-gluconate <=> ADP + 2-Dehydro-3-deoxy-6-phospho-D-gluconate (R01541, EC 2.7.1.45). Catalysed by 2-dehydro-3-deoxygluconokinase: kdgK (KP1_5217), KP1_5259.
Step 5: 2-Dehydro-3-deoxy-6-phospho-D-gluconate <=> Pyruvate + D-Glyceraldehyde 3-phosphate. 2-Dehydro-3-deoxy-6-phospho-D-gluconate <=> D-Glyceraldehyde 3-phosphate + Pyruvate (R05605, EC 4.1.2.14). Catalysed by 2-dehydro-3-deoxyphosphogluconate aldolase / (4S)-4-hydroxy-2-oxoglutarate aldolase: eda (KP1_3494).

Galacturonate degradation, bacteria, galacturonate => pyruvate + glyceraldehyde-3P (module M00631, complete in this genome)
Step 1: D-Galacturonate <=> D-Tagaturonate (R01983, EC 5.3.1.12). Catalysed by glucuronate isomerase: uxaC.
Step 2: D-Tagaturonate => D-Altronate. D-Altronate + NAD+ <=> D-Tagaturonate + NADH + H+ (R02555, EC 1.1.1.58). Catalysed by tagaturonate reductase: uxaB (KP1_2680).
Step 3: D-Altronate => 2-Dehydro-3-deoxy-D-gluconate. D-Altronate <=> 2-Dehydro-3-deoxy-D-gluconate + H2O (R01540, EC 4.2.1.7). Catalysed by altronate hydrolase: uxaA (KP1_4817).
Step 4: 2-Dehydro-3-deoxy-D-gluconate <=> 2-Dehydro-3-deoxy-6-phospho-D-gluconate. Reaction R01541 (kdgK, KP1_5259), as in step 4 of module M00061.
Step 5: 2-Dehydro-3-deoxy-6-phospho-D-gluconate <=> Pyruvate + D-Glyceraldehyde 3-phosphate. Reaction R05605 (eda), as in step 5 of module M00061.

Further reactions
* UDP-glucose <=> UDP-glucuronate. UDP-glucose + H2O + 2 NAD+ <=> UDP-glucuronate + 2 NADH + 2 H+ (R00286, EC 1.1.1.22). Catalysed by UDPglucose 6-dehydrogenase: ugd (KP1_3701).
* D-Xylulose <=> D-Xylulose 5-phosphate. ATP + D-Xylulose <=> ADP + D-Xylulose 5-phosphate (R01639, EC 2.7.1.17). Catalysed by xylulokinase: KP1_3759, xylB (KP1_5275).
* Pectin => Pectate. Pectin + n H2O <=> n Methanol + Pectate (R02362, EC 3.1.1.11). Catalysed by pectinesterase: ybhC (KP1_1741).
* D-Glucose 1-phosphate => UDP-glucose. UTP + D-Glucose 1-phosphate <=> Diphosphate + UDP-glucose (R00289, EC 2.7.7.9). Catalysed by UTP--glucose-1-phosphate uridylyltransferase: galF (KP1_3726), galU (KP1_3315).
* L-Gulonate <=> D-Fructuronate. L-Gulonate + NAD+ <=> D-Fructuronate + NADH + H+ (R10848, EC 1.1.1.380). Catalysed by L-gulonate 5-dehydrogenase: KP1_4933.
* 3-Dehydro-L-gulonate => 3-Dehydro-L-gulonate 6-phosphate. 3-Dehydro-L-gulonate + ATP <=> 3-Dehydro-L-gulonate 6-phosphate + ADP (R07127, EC 2.7.1.53). Catalysed by L-xylulokinase: lyx (KP1_1111).
* 3-Dehydro-L-gulonate 6-phosphate => L-Xylulose 5-phosphate. 3-Dehydro-L-gulonate 6-phosphate + H+ <=> L-Xylulose 5-phosphate + CO2 (R07125, EC 4.1.1.85). Catalysed by 3-dehydro-L-gulonate-6-phosphate decarboxylase: sgaH (KP1_0463).
* L-Xylulose <=> L-Xylulose 5-phosphate. ATP + L-Xylulose <=> ADP + L-Xylulose 5-phosphate (R01901, EC 2.7.1.53). Catalysed by L-xylulokinase: lyx.
* L-Xylulose <=> L-Xylulose 1-phosphate. ATP + L-Xylulose <=> ADP + L-Xylulose 1-phosphate (R01902, EC 2.7.1.5). Catalysed by rhamnulokinase: rhaB (KP1_0072).
* L-Xylulose 1-phosphate <=> Glycerone phosphate + Glycolaldehyde (R01785, EC 4.1.2.19). Catalysed by rhamnulose-1-phosphate aldolase: rhaD (KP1_0070).
* D-Xylose <=> D-Xylulose (R01432, EC 5.3.1.5). Catalysed by xylose isomerase: KP1_0669, xylA (KP1_5276).
* 4-(4-Deoxy-alpha-D-gluc-4-enuronosyl)-D-galacturonate => 5-Dehydro-4-deoxy-D-glucuronate. 4-(4-Deoxy-alpha-D-gluc-4-enuronosyl)-D-galacturonate <=> 2 5-Dehydro-4-deoxy-D-glucuronate (R04382, EC 4.2.2.6). Catalysed by oligogalacturonide lyase: tolB (KP1_4543).
* Digalacturonate => 4-Deoxy-L-threo-hex-4-enopyranuronate. Digalacturonate <=> 4-Deoxy-L-threo-hex-4-enopyranuronate + D-Galacturonate (R13198, EC 4.2.2.6). Catalysed by oligogalacturonide lyase: tolB.
* 4-Deoxy-L-threo-hex-4-enopyranuronate <=> 5-Dehydro-4-deoxy-D-glucuronate (R13196, EC 4.2.99.25). Catalysed by unsaturated pyranuronate lyase: KP1_4530.
* 2-Dehydro-3-deoxy-D-gluconate <=> (4S)-4,6-Dihydroxy-2,5-dioxohexanoate. 2-Dehydro-3-deoxy-D-gluconate + NAD+ <=> (4S)-4,6-Dihydroxy-2,5-dioxohexanoate + NADH + H+ (R01542, EC 1.1.1.127). Catalysed by 2-dehydro-3-deoxy-D-gluconate 5-dehydrogenase: kduD (KP1_2274), kduD (KP1_4541).
* D-Ribulose 5-phosphate <=> D-Xylulose 5-phosphate (R01529, EC 5.1.3.1). Catalysed by ribulose-phosphate 3-epimerase: rpe (KP1_5087).
* D-Arabinose <=> D-Ribulose (R01577, EC 5.3.1.3). Catalysed by L-fucose/D-arabinose isomerase: fucI (KP1_4433).
* D-Ribulose <=> D-Ribulose 5-phosphate. ATP + D-Ribulose <=> ADP + D-Ribulose 5-phosphate (R01526, EC 2.7.1.16, 2.7.1.47). Catalysed by L-ribulokinase: araB (KP1_0875); D-ribulokinase: KP1_3764.
* D-Ribulose => D-Ribulose 1-phosphate. ATP + D-Ribulose <=> ADP + D-Ribulose 1-phosphate (R12695, EC 2.7.1.51). Catalysed by L-fuculokinase: fucK (KP1_4434).
* D-Ribulose 1-phosphate <=> Glycerone phosphate + Glycolaldehyde (R12696, EC 4.1.2.17). Catalysed by L-fuculose-phosphate aldolase: fucA (KP1_4431).
* L-Arabinose <=> L-Ribulose (R01761, EC 5.3.1.4). Catalysed by L-arabinose isomerase: araA (KP1_0874).
* L-Ribulose <=> L-Ribulose 5-phosphate. ATP + L-Ribulose <=> ADP + L-Ribulose 5-phosphate (R02439, EC 2.7.1.16). Catalysed by L-ribulokinase: araB.
* L-Ribulose 5-phosphate <=> L-Xylulose 5-phosphate (R03244, EC 5.1.3.22). Catalysed by L-ribulose-5-phosphate 3-epimerase: sgaU (KP1_0464).
* L-Ribulose 5-phosphate <=> D-Xylulose 5-phosphate (R05850, EC 5.1.3.4). Catalysed by L-ribulose-5-phosphate 4-epimerase: sgaE (KP1_0465), araD (KP1_0873).
* Ribitol <=> D-Ribulose. Ribitol + NAD+ <=> D-Ribulose + NADH + H+ (R01895, EC 1.1.1.56). Catalysed by ribitol 2-dehydrogenase: KP1_3763.
* D-Arabitol <=> D-Xylulose. D-Arabitol + NAD+ <=> D-Xylulose + NADH + H+ (R05604, EC 1.1.1.11). Catalysed by D-arabinitol 4-dehydrogenase: KP1_3760.

Modules complete in this genome
* Glucuronate degradation, glucuronate => pyruvate + glyceraldehyde-3P (M00061)
* Galacturonate degradation, bacteria, galacturonate => pyruvate + glyceraldehyde-3P (M00631)
